One subsystem of Model Exported from COBRA Toolbox (hongzhonglu/yeast_GEM_multi_omics_analysis), a genome-scale metabolic model of Saccharomyces cerevisiae S288C: 11 reactions and 24 genes.

1. 1,3-beta-glucan synthase
   UDP-D-glucose → (1->3)-beta-D-glucan + H+ + UDP  (cytoplasm)
   Genes: (RHO1 [YPR165W] and FKS1 [YLR342W]) or (RHO1 [YPR165W] and GSC2 [YGR032W]) or (RHO1 [YPR165W] and FKS3 [YMR306W])
   Note: MetaNetX ID curated (PR #220)

2. 1,6-beta-glucan synthase
   UDP-D-glucose → (1->6)-beta-D-glucan + H+ + UDP  (cytoplasm)
   Genes: SKN1 [YGR143W] or KRE6 [YPR159W]

3. alpha,alpha-trehalase
   H2O + trehalose → 2 D-glucose  (cytoplasm)
   Genes: ATH1 [YPR026W] or NTH2 [YBR001C]

4. alpha,alpha-trehalose-phosphate synthase (UDP-forming)
   D-glucose 6-phosphate + UDP-D-glucose → alpha,alpha-trehalose 6-phosphate + H+ + UDP  (cytoplasm)
   Genes: (TPS1 [YBR126C] and TPS2 [YDR074W] and TSL1 [YML100W]) or (TPS1 [YBR126C] and TPS2 [YDR074W] and TPS3 [YMR261C])
   Note: MetaNetX ID curated (PR #220)

5. trehalose-phosphatase
   alpha,alpha-trehalose 6-phosphate + H2O → phosphate + trehalose  (cytoplasm)
   Genes: (TPS1 [YBR126C] and TPS2 [YDR074W] and TSL1 [YML100W]) or (TPS1 [YBR126C] and TPS2 [YDR074W] and TPS3 [YMR261C])

6. alpha,alpha-trehalase
   H2O + trehalose → 2 D-glucose  (cytoplasm)
   Genes: NTH1 [YDR001C]

7. exo-1,3-beta-glucan glucohydrase
   (1->3)-beta-D-glucan + H2O → D-glucose  (cytoplasm)
   Genes: EXG2 [YDR261C] or BGL2 [YGR282C] or EXG1 [YLR300W] or DSE4 [YNR067C] or SPR1 [YOR190W]

8. glycogen (starch) synthase
   UDP-D-glucose → glycogen + H+ + UDP  (cytoplasm)
   Genes: (GSY1 [YFR015C] and GLG2 [YJL137C]) or (GSY1 [YFR015C] and GLG1 [YKR058W]) or (GLG2 [YJL137C] and GSY2 [YLR258W]) or (GLG1 [YKR058W] and GSY2 [YLR258W])
   Note: MetaNetX ID curated (PR #220) | model.S(610,399) curated (PR #222)

9. glucan 1,4-alpha-glucosidase
   glycogen + H2O → D-glucose  (cytoplasm)
   Genes: GDB1 [YPR184W]

10. glycogen phosphorylase
   glycogen + phosphate → D-glucose 1-phosphate  (cytoplasm)
   Genes: GPH1 [YPR160W]

11. alpha-glucosidase
   H2O + 6-O-alpha-D-glucopyranosyl-D-fructofuranose → D-fructose + D-glucose  (cytoplasm)

Genes: RHO1, FKS1, GSC2, FKS3, SKN1, KRE6, ATH1, NTH2, NTH1, TPS1, TPS2, TSL1, TPS3, EXG2, BGL2, EXG1, DSE4, SPR1, GDB1, GSY1, GLG2, GLG1, GSY2, GPH1

Subsystem: Starch and sucrose metabolism